A KEGG organism pathway
Organism: Cytobacillus kochii (Prokaryotes > Bacteria > Bacilli > Cytobacillus) (part 2 of 2)
Projected from a reference pathway through KEGG orthologs, so not all of it need apply to this organism.

## Reaction sequence 14
(2) L-Glutamyl-tRNA(Glu) => (S)-4-Amino-5-oxopentanoate. Reaction R04109 (CKF48_16855), as in step 1 of reaction sequence 3.
(3) (S)-4-Amino-5-oxopentanoate => 5-Aminolevulinate. Reaction R02272 (CKF48_03215, hemL, CKF48_20505), as in step 2 of reaction sequence 3.
(4) 5-Aminolevulinate => Porphobilinogen. Reaction R00036 (CKF48_16875), as in step 3 of reaction sequence 3.
(5) Porphobilinogen => Hydroxymethylbilane. Reaction R00084 (CKF48_16865), as in step 4 of reaction sequence 3.
(6) Hydroxymethylbilane => Uroporphyrinogen III. Reaction R03165 (CKF48_16870), as in step 5 of reaction sequence 3.
(7) Uroporphyrinogen III => Coproporphyrinogen III. Reaction R03197 (CKF48_02605), as in step 6 of reaction sequence 3.
(8) Coproporphyrinogen III => Protoporphyrinogen IX. Coproporphyrinogen III + 2 S-Adenosyl-L-methionine <=> Protoporphyrinogen IX + 2 CO2 + 2 L-Methionine + 2 5'-Deoxyadenosine (R06895, EC 1.3.98.3). Catalysed by oxygen-independent coproporphyrinogen III oxidase: CKF48_02755, CKF48_17550.
(9) Protoporphyrinogen IX => Protoporphyrin. Protoporphyrinogen IX + 3 Oxygen <=> Protoporphyrin + 3 Hydrogen peroxide (R03222, EC 1.3.3.4). Catalysed by protoporphyrinogen/coproporphyrinogen III oxidase: hemG.
(10) Protoporphyrin => Heme. Protoporphyrin + Fe2+ <=> Heme + 2 H+ (R00310, EC 4.98.1.1). Catalysed by protoporphyrin/coproporphyrin ferrochelatase: hemH.

## Reaction sequence 15 (genes listed for only part of it)
(1) Cob(II)yrinate a,c diamide => Adenosyl cobyrinate a,c diamide. 2 ATP + 2 Cob(II)yrinate a,c diamide + [Reduced NADPH---hemoprotein reductase] <=> 2 Triphosphate + 2 Adenosyl cobyrinate a,c diamide + [Oxidized NADPH---hemoprotein reductase] (R12184, EC 2.5.1.17). Catalysed by cob(I)alamin adenosyltransferase: CKF48_08000.
(2) Adenosyl cobyrinate a,c diamide => Adenosyl cobyrinate hexaamide. Adenosyl cobyrinate a,c diamide + 4 L-Glutamine + 4 ATP + 4 H2O <=> Adenosyl cobyrinate hexaamide + 4 L-Glutamate + 4 Orthophosphate + 4 ADP (R05225, EC 6.3.5.10). Catalysed by adenosylcobyric acid synthase: CKF48_08020.
(3) Adenosyl cobyrinate hexaamide => Adenosyl cobinamide. ATP + Adenosyl cobyrinate hexaamide + (R)-1-Aminopropan-2-ol <=> ADP + Orthophosphate + Adenosyl cobinamide (R07302, EC 6.3.1.10). Catalysed by adenosylcobinamide-phosphate synthase: CKF48_08035.
(4) Adenosyl cobinamide => Adenosyl cobinamide phosphate. Adenosyl cobinamide + ATP <=> Adenosyl cobinamide phosphate + ADP (R05221, EC 2.7.1.156). Catalysed by adenosylcobinamide kinase / adenosylcobinamide-phosphate guanylyltransferase: CKF48_08025. Alternatively: Adenosyl cobinamide + GTP <=> Adenosyl cobinamide phosphate + GDP (R06558, EC 2.7.1.156). Catalysed by adenosylcobinamide kinase / adenosylcobinamide-phosphate guanylyltransferase: CKF48_08025.
- Alternative to steps 3-4: Adenosyl cobyrinate hexaamide => Adenosyl cobinamide phosphate. Adenosyl cobyrinate hexaamide + D-1-Aminopropan-2-ol O-phosphate + ATP <=> Adenosyl cobinamide phosphate + ADP + Orthophosphate (R06529, EC 6.3.1.10). Catalysed by adenosylcobinamide-phosphate synthase: CKF48_08035.
(5) Adenosyl cobinamide phosphate => Adenosine-GDP-cobinamide. Adenosyl cobinamide phosphate + GTP <=> Adenosine-GDP-cobinamide + Diphosphate (R05222, EC 2.7.7.62). Catalysed by adenosylcobinamide kinase / adenosylcobinamide-phosphate guanylyltransferase: CKF48_08025.
(6) New starting compound: Dimethylbenzimidazole => N1-(5-Phospho-alpha-D-ribosyl)-5,6-dimethylbenzimidazole. Reaction R04148. No gene is listed for this step.
(7) N1-(5-Phospho-alpha-D-ribosyl)-5,6-dimethylbenzimidazole => alpha-Ribazole. N1-(5-Phospho-alpha-D-ribosyl)-5,6-dimethylbenzimidazole + H2O <=> alpha-Ribazole + Orthophosphate (R04594, EC 3.1.3.73). Catalysed by alpha-ribazole phosphatase: CKF48_08010.
(8) Adenosine-GDP-cobinamide + alpha-Ribazole => Cobamide coenzyme. Cobamide coenzyme + GMP <=> Adenosine-GDP-cobinamide + alpha-Ribazole (R05223, EC 2.7.8.26). Catalysed by adenosylcobinamide-GDP ribazoletransferase: cobS (CKF48_08015).

## Reaction sequence 16 (genes listed for only part of it)
(1) Malonyl-[acyl-carrier protein] => Malonyl-[acp] methyl ester. Reaction R09543. No gene is listed for this step.
(2) Malonyl-[acp] methyl ester => 3-Ketoglutaryl-[acp] methyl ester. Malonyl-[acp] methyl ester + Malonyl-[acyl-carrier protein] <=> 3-Ketoglutaryl-[acp] methyl ester + CO2 + Acyl-carrier protein (R10115, EC 2.3.1.179). Catalysed by 3-oxoacyl-[acyl-carrier-protein] synthase II: fabF (CKF48_02150), CKF48_08290, fabF (CKF48_11840).
(3) 3-Ketoglutaryl-[acp] methyl ester => 3-Hydroxyglutaryl-[acp] methyl ester. 3-Ketoglutaryl-[acp] methyl ester + NADPH + H+ <=> 3-Hydroxyglutaryl-[acp] methyl ester + NADP+ (R10116, EC 1.1.1.100). Catalysed by 3-oxoacyl-[acyl-carrier protein] reductase: fabG (CKF48_00270), CKF48_00770, CKF48_08460, CKF48_09385, CKF48_11895, CKF48_12975, CKF48_18460, fabG (CKF48_19780), CKF48_20515, CKF48_21855, CKF48_21865, CKF48_22300, CKF48_22690.
(4) 3-Hydroxyglutaryl-[acp] methyl ester => Enoylglutaryl-[acp] methyl ester. 3-Hydroxyglutaryl-[acp] methyl ester <=> Enoylglutaryl-[acp] methyl ester + H2O (R10117, EC 4.2.1.59). Catalysed by 3-hydroxyacyl-[acyl-carrier-protein] dehydratase: CKF48_11935, fabZ (CKF48_12420).
(5) Enoylglutaryl-[acp] methyl ester => Glutaryl-[acp] methyl ester. Enoylglutaryl-[acp] methyl ester + NADPH + H+ <=> Glutaryl-[acp] methyl ester + NADP+ (R10118, EC 1.3.1.10). Catalysed by enoyl-[acyl-carrier protein] reductase I: CKF48_01995.
(6) Glutaryl-[acp] methyl ester => 3-Ketopimeloyl-[acp] methyl ester. Glutaryl-[acp] methyl ester + Malonyl-[acyl-carrier protein] <=> 3-Ketopimeloyl-[acp] methyl ester + CO2 + Acyl-carrier protein (R10119, EC 2.3.1.179). Catalysed by 3-oxoacyl-[acyl-carrier-protein] synthase II: fabF, CKF48_08290.
(7) 3-Ketopimeloyl-[acp] methyl ester => 3-Hydroxypimeloyl-[acp] methyl ester. 3-Ketopimeloyl-[acp] methyl ester + NADPH + H+ <=> 3-Hydroxypimeloyl-[acp] methyl ester + NADP+ (R10120, EC 1.1.1.100). Catalysed by 3-oxoacyl-[acyl-carrier protein] reductase: fabG, CKF48_00770, CKF48_08460, CKF48_09385, CKF48_11895, CKF48_12975, CKF48_18460, CKF48_20515, CKF48_21855, CKF48_21865, CKF48_22300, CKF48_22690.
(8) 3-Hydroxypimeloyl-[acp] methyl ester => Enoylpimeloyl-[acp] methyl ester. 3-Hydroxypimeloyl-[acp] methyl ester <=> Enoylpimeloyl-[acp] methyl ester + H2O (R10121, EC 4.2.1.59). Catalysed by 3-hydroxyacyl-[acyl-carrier-protein] dehydratase: CKF48_11935, fabZ.
(9) Enoylpimeloyl-[acp] methyl ester => Pimeloyl-[acyl-carrier protein] methyl ester. Enoylpimeloyl-[acp] methyl ester + NADPH + H+ <=> Pimeloyl-[acyl-carrier protein] methyl ester + NADP+ (R10122, EC 1.3.1.10). Catalysed by enoyl-[acyl-carrier protein] reductase I: CKF48_01995.
(10) Pimeloyl-[acyl-carrier protein] methyl ester => Pimeloyl-[acyl-carrier protein]. Reaction R09725. No gene is listed for this step.

## Reaction sequence 17
(1) L-Glutamine => Carbamoyl phosphate. 2 ATP + L-Glutamine + HCO3- + H2O <=> 2 ADP + Orthophosphate + L-Glutamate + Carbamoyl phosphate (R00575, EC 6.3.5.5). Catalysed by carbamoyl-phosphate synthase large subunit: CKF48_00935, CKF48_02205; carbamoyl-phosphate synthase small subunit: CKF48_00940, CKF48_02210.
(2) Carbamoyl phosphate => N-Carbamoyl-L-aspartate. Carbamoyl phosphate + L-Aspartate <=> Orthophosphate + N-Carbamoyl-L-aspartate (R01397, EC 2.1.3.2). Catalysed by aspartate carbamoyltransferase catalytic subunit: CKF48_00950.
(3) N-Carbamoyl-L-aspartate => (S)-Dihydroorotate. (S)-Dihydroorotate + H2O <=> N-Carbamoyl-L-aspartate (R01993, EC 3.5.2.3). Catalysed by dihydroorotase: CKF48_00945.
(4) (S)-Dihydroorotate => Orotate. (S)-Dihydroorotate + NAD+ <=> Orotate + H+ + NADH (R01869, EC 1.3.1.14). Catalysed by dihydroorotate dehydrogenase electron transfer subunit: CKF48_00930; dihydroorotate dehydrogenase (NAD+) catalytic subunit: CKF48_00925.
(5) Orotate + 5-Phospho-alpha-D-ribose 1-diphosphate => Orotidine 5'-phosphate. Orotidine 5'-phosphate + Diphosphate <=> Orotate + 5-Phospho-alpha-D-ribose 1-diphosphate (R01870, EC 2.4.2.10). Catalysed by orotate phosphoribosyltransferase: CKF48_00915.
(6) Orotidine 5'-phosphate => UMP. Orotidine 5'-phosphate <=> UMP + CO2 (R00965, EC 4.1.1.23). Catalysed by orotidine-5'-phosphate decarboxylase: pyrF (CKF48_00920).

## Reaction sequence 18 (genes listed for only part of it)
(1) L-Tryptophan => L-Formylkynurenine. L-Tryptophan + Oxygen <=> L-Formylkynurenine (R00678, EC 1.13.11.11). Catalysed by tryptophan 2,3-dioxygenase: kynA (CKF48_03505).
(2) L-Formylkynurenine => L-Kynurenine. L-Formylkynurenine + H2O <=> Formate + L-Kynurenine (R01959, EC 3.5.1.9). Catalysed by arylformamidase: kynB (CKF48_03510).
(3) L-Kynurenine => 3-Hydroxy-L-kynurenine. Reaction R01960. No gene is listed for this step.
(4) 3-Hydroxy-L-kynurenine => 3-Hydroxyanthranilate. 3-Hydroxy-L-kynurenine + H2O <=> 3-Hydroxyanthranilate + L-Alanine (R02668, EC 3.7.1.3). Catalysed by kynureninase: kynU (CKF48_03515).
(5) 3-Hydroxyanthranilate => 2-Amino-3-carboxymuconate semialdehyde. Reaction R02665. No gene is listed for this step.
(6) 2-Amino-3-carboxymuconate semialdehyde => Quinolinate. Quinolinate + H2O <=> 2-Amino-3-carboxymuconate semialdehyde (R04293). Non-enzymatic.
(7) Quinolinate => Nicotinate D-ribonucleotide. Reaction R03348 (CKF48_17070), as in step 3 of reaction sequence 6.
(8) Nicotinate D-ribonucleotide => Deamino-NAD+. Reaction R03005 (CKF48_17480), as in step 4 of reaction sequence 6.
(9) Deamino-NAD+ => NAD+. Reaction R00189 (CKF48_21070), as in step 5 of reaction sequence 6.

## Further reactions
- Adenylyl-[sulfur-carrier protein] => Thiocarboxy-[sulfur-carrier protein]. [Enzyme]-S-sulfanylcysteine + Adenylyl-[sulfur-carrier protein] + Reduced acceptor <=> AMP + Thiocarboxy-[sulfur-carrier protein] + [Enzyme]-cysteine + Acceptor (R07461, EC 2.8.1.4). Catalysed by tRNA uracil 4-sulfurtransferase: CKF48_16255.
- 4-Amino-2-methyl-5-(phosphooxymethyl)pyrimidine => 4-Amino-5-hydroxymethyl-2-methylpyrimidine diphosphate. ATP + 4-Amino-2-methyl-5-(phosphooxymethyl)pyrimidine <=> ADP + 4-Amino-5-hydroxymethyl-2-methylpyrimidine diphosphate (R04509, EC 2.7.4.7). Catalysed by hydroxymethylpyrimidine/phosphomethylpyrimidine kinase: thiD (CKF48_21375).
- 4-Amino-5-hydroxymethyl-2-methylpyrimidine diphosphate + 2-(2-Carboxy-4-methylthiazol-5-yl)ethyl phosphate => Thiamin monophosphate. 4-Amino-5-hydroxymethyl-2-methylpyrimidine diphosphate + 2-(2-Carboxy-4-methylthiazol-5-yl)ethyl phosphate <=> Thiamin monophosphate + Diphosphate + CO2 (R10712, EC 2.5.1.3). Catalysed by thiamine-phosphate pyrophosphorylase: thiE (CKF48_21385).
- 2-Methoxy-6-all-trans-polyprenyl-1,4-benzoquinol => 5-Methoxy-2-methyl-3-(all-trans-polyprenyl)benzene-1,4-diol. S-Adenosyl-L-methionine + 2-Methoxy-6-all-trans-polyprenyl-1,4-benzoquinol <=> S-Adenosyl-L-homocysteine + 5-Methoxy-2-methyl-3-(all-trans-polyprenyl)benzene-1,4-diol (R09737, EC 2.1.1.201). Catalysed by demethylmenaquinone methyltransferase / 2-methoxy-6-polyprenyl-1,4-benzoquinol methylase: CKF48_18905.
- D-Glucose 1-phosphate => UDP-glucose. UTP + D-Glucose 1-phosphate <=> Diphosphate + UDP-glucose (R00289, EC 2.7.7.9). Catalysed by UTP--glucose-1-phosphate uridylyltransferase: CKF48_03640, galU (CKF48_13400), galU (CKF48_15165).
- UDP-glucose => UDP-glucuronate. UDP-glucose + H2O + 2 NAD+ <=> UDP-glucuronate + 2 NADH + 2 H+ (R00286, EC 1.1.1.22). Catalysed by UDPglucose 6-dehydrogenase: CKF48_03635.
- 2-Oxo-3-hydroxy-4-phosphobutanoate <=> O-Phospho-4-hydroxy-L-threonine. O-Phospho-4-hydroxy-L-threonine + 2-Oxoglutarate <=> 2-Oxo-3-hydroxy-4-phosphobutanoate + L-Glutamate (R05085, EC 2.6.1.52). Catalysed by phosphoserine aminotransferase: CKF48_02640.
- Thiamin monophosphate => Thiamine. Thiamin monophosphate + H2O <=> Thiamine + Orthophosphate (R02135, EC 3.1.3.1). Catalysed by alkaline phosphatase: CKF48_05450, CKF48_18090.
- Thiamine => Thiamin diphosphate. ATP + Thiamine <=> AMP + Thiamin diphosphate (R00619, EC 2.7.6.2). Catalysed by thiamine pyrophosphokinase: CKF48_00815.
- (2R)-O-Phospho-3-sulfolactate => (2R)-3-Sulfolactate. (2R)-O-Phospho-3-sulfolactate + H2O <=> (2R)-3-Sulfolactate + Orthophosphate (R05789, EC 3.1.3.71). Catalysed by 2-phosphosulfolactate phosphatase: CKF48_21485, CKF48_22645.
- 3-Aminopropanal => beta-Alanine. 3-Aminopropanal + NAD+ + H2O <=> beta-Alanine + NADH + H+ (R00904, EC 1.2.1.3). Catalysed by aldehyde dehydrogenase (NAD+): CKF48_05800, CKF48_07530, CKF48_11915, CKF48_20680, CKF48_21155, CKF48_21625.
- [Lipoyl-carrier protein E2]-N6-octanoyl-L-lysine => Enzyme N6-(dihydrolipoyl)lysine. [Lipoyl-carrier protein E2]-N6-octanoyl-L-lysine + [Fe-S] cluster scaffold protein carrying a [4Fe-4S]2+ cluster + 2 S-Adenosyl-L-methionine + 2 Reduced [2Fe-2S] ferredoxin + 8 H+ <=> Enzyme N6-(dihydrolipoyl)lysine + [Fe-S] cluster scaffold protein + 2 Hydrogen sulfide + 4 Fe2+ + 2 L-Methionine + 2 5'-Deoxyadenosine + 2 Oxidized [2Fe-2S] ferredoxin (R12423, EC 2.8.1.8). Catalysed by lipoyl synthase: lipA.
- D-Ribose 5-phosphate + D-Glyceraldehyde 3-phosphate + L-Glutamine => Pyridoxal phosphate. D-Ribose 5-phosphate + D-Glyceraldehyde 3-phosphate + L-Glutamine <=> Pyridoxal phosphate + L-Glutamate + 3 H2O + Orthophosphate (R10089, EC 4.3.3.6). Catalysed by pyridoxal 5'-phosphate synthase pdxS subunit: CKF48_21710; pyridoxal 5'-phosphate synthase pdxT subunit: CKF48_21705.
- 4-Amino-4-deoxychorismate => 4-Aminobenzoate. 4-Amino-4-deoxychorismate <=> 4-Aminobenzoate + Pyruvate (R05553, EC 4.1.3.38). Catalysed by 4-amino-4-deoxychorismate lyase: CKF48_10415.
- Phylloquinone => Phylloquinol. Phylloquinone + NADH + H+ <=> Phylloquinol + NAD+ (R03816, EC 1.6.5.2). Catalysed by NAD(P)H dehydrogenase (quinone): wrbA (CKF48_13745); NAD(P)H dehydrogenase (quinone): CKF48_15340.
- Heme => Heme O. Heme + H2O + trans,trans-Farnesyl diphosphate <=> Heme O + Diphosphate (R07411, EC 2.5.1.141). Catalysed by heme o synthase: CKF48_04835.
- Heme O => Heme A. Heme O + H2O + 2 Acceptor <=> Heme A + 2 Reduced acceptor (R07412, EC 1.17.99.9). Catalysed by heme a synthase: CKF48_01300.
- GTP => 7,8-Dihydroneopterin 3'-triphosphate. GTP + H2O <=> 7,8-Dihydroneopterin 3'-triphosphate + Formate (R00424, EC 3.5.4.16). Catalysed by GTP cyclohydrolase IA: folE.
- 4-Methyl-5-(2-phosphooxyethyl)thiazole + 4-Amino-5-hydroxymethyl-2-methylpyrimidine diphosphate => Thiamin monophosphate. 4-Amino-5-hydroxymethyl-2-methylpyrimidine diphosphate + 4-Methyl-5-(2-phosphooxyethyl)thiazole <=> Diphosphate + Thiamin monophosphate (R03223, EC 2.5.1.3). Catalysed by thiamine-phosphate pyrophosphorylase: thiE.
- Menaquinone => Menaquinol. Menaquinone + H+ + NADH <=> Menaquinol + NAD+ (R02964, EC 1.6.5.2). Catalysed by NAD(P)H dehydrogenase (quinone): wrbA; NAD(P)H dehydrogenase (quinone): CKF48_15340.
- NAD+ => NADP+. ATP + NAD+ <=> ADP + NADP+ (R00104, EC 2.7.1.23). Catalysed by NAD+ kinase: CKF48_02015, CKF48_16295.
- Dihydrofolate <=> Folate. Dihydrofolate + NAD+ <=> Folate + NADH + H+ (R02235, EC 1.5.1.3). Catalysed by dihydrofolate reductase: CKF48_19485.
- Folate => Tetrahydrofolate. Tetrahydrofolate + 2 NAD+ <=> Folate + 2 NADH + 2 H+ (R00937, EC 1.5.1.3). Catalysed by dihydrofolate reductase: CKF48_19485.
- Tetrahydrofolate <=> THF-L-glutamate. ATP + Tetrahydrofolate + L-Glutamate <=> ADP + Orthophosphate + THF-L-glutamate (R00942, EC 6.3.2.17). Catalysed by dihydrofolate synthase / folylpolyglutamate synthase: CKF48_16900.
- Folate => Tetrahydrofolate. Tetrahydrofolate + 2 NADP+ <=> Folate + 2 NADPH + 2 H+ (R00940, EC 1.5.1.3). Catalysed by dihydrofolate reductase: CKF48_19485.
- Dihydrofolate <=> Folate. Dihydrofolate + NADP+ <=> Folate + NADPH + H+ (R02236, EC 1.5.1.3). Catalysed by dihydrofolate reductase: CKF48_19485.
- Thiamine => 5-(2-Hydroxyethyl)-4-methylthiazole + 4-Amino-5-hydroxymethyl-2-methylpyrimidine. Thiamine + H2O <=> 4-Amino-5-hydroxymethyl-2-methylpyrimidine + 5-(2-Hydroxyethyl)-4-methylthiazole + H+ (R02133, EC 3.5.99.2). Catalysed by thiaminase (transcriptional activator TenA): tenA (CKF48_20480).
- 4-Amino-5-hydroxymethyl-2-methylpyrimidine => 4-Amino-2-methyl-5-(phosphooxymethyl)pyrimidine. ATP + 4-Amino-5-hydroxymethyl-2-methylpyrimidine <=> ADP + 4-Amino-2-methyl-5-(phosphooxymethyl)pyrimidine (R03471, EC 2.7.1.49). Catalysed by hydroxymethylpyrimidine/phosphomethylpyrimidine kinase: thiD.
- 5-(2-Hydroxyethyl)-4-methylthiazole => 4-Methyl-5-(2-phosphooxyethyl)thiazole. ATP + 5-(2-Hydroxyethyl)-4-methylthiazole <=> ADP + 4-Methyl-5-(2-phosphooxyethyl)thiazole (R04448, EC 2.7.1.50). Catalysed by hydroxyethylthiazole kinase: CKF48_21380.
- Enzyme N6-(dihydrolipoyl)lysine <=> Enzyme N6-(lipoyl)lysine. Enzyme N6-(dihydrolipoyl)lysine + NAD+ <=> Enzyme N6-(lipoyl)lysine + NADH + H+ (R07618, EC 1.8.1.4). Catalysed by dihydrolipoyl dehydrogenase: lpdA (CKF48_01425), CKF48_14870, lpdA (CKF48_18320).
- Pyridoxal <=> Pyridoxal phosphate. ATP + Pyridoxal <=> ADP + Pyridoxal phosphate (R00174, EC 2.7.1.35). Catalysed by pyridoxine kinase: thiD (CKF48_11670).
- L-Methionine => S-Adenosyl-L-methionine. Orthophosphate + Diphosphate + S-Adenosyl-L-methionine <=> ATP + L-Methionine + H2O (R00177, EC 2.5.1.6). Catalysed by S-adenosylmethionine synthetase: CKF48_15675.
- Nicotinate => Nicotinate D-ribonucleotide. Nicotinate D-ribonucleotide + Diphosphate + ADP + Orthophosphate <=> Nicotinate + 5-Phospho-alpha-D-ribose 1-diphosphate + ATP + H2O + H+ (R01724, EC 6.3.4.21). Catalysed by nicotinate phosphoribosyltransferase: CKF48_21065.
- Cob(I)alamin => Cobamide coenzyme. ATP + Cob(I)alamin <=> Triphosphate + Cobamide coenzyme (R01492, EC 2.5.1.17). Catalysed by cob(I)alamin adenosyltransferase: CKF48_08000.
- Pyridoxine <=> Pyridoxine phosphate. ATP + Pyridoxine <=> ADP + Pyridoxine phosphate (R01909, EC 2.7.1.35). Catalysed by pyridoxine kinase: thiD.
- L-Cysteine => [Enzyme]-S-sulfanylcysteine. [Enzyme]-cysteine + L-Cysteine <=> [Enzyme]-S-sulfanylcysteine + L-Alanine (R07460, EC 2.8.1.7). Catalysed by cysteine desulfurase: CKF48_16250, CKF48_17060, CKF48_17315.
- Octanoic acid => [Lipoyl-carrier protein E2]-N6-octanoyl-L-lysine. ATP + Octanoic acid + Lipoyl-carrier protein E2 <=> [Lipoyl-carrier protein E2]-N6-octanoyl-L-lysine + AMP + Diphosphate (R12429, EC 6.3.1.20). Catalysed by lipoate---protein ligase: CKF48_02580.
- 7,8-Dihydrobiopterin => Tetrahydrobiopterin. Tetrahydrobiopterin + NADP+ <=> 7,8-Dihydrobiopterin + NADPH + H+ (R11765, EC 1.5.1.3). Catalysed by dihydrofolate reductase: CKF48_19485.
- THF-polyglutamate <=> THF-polyglutamate. ATP + THF-polyglutamate(n) + L-Glutamate <=> ADP + Orthophosphate + THF-polyglutamate(n+1) (R04241, EC 6.3.2.17). Catalysed by dihydrofolate synthase / folylpolyglutamate synthase: CKF48_16900.

The pathway described above: Biosynthesis of cofactors - Cytobacillus kochii
KEGG pathway bko01240

## Modules complete in this genome
- Riboflavin biosynthesis, plants and bacteria, GTP => riboflavin/FMN/FAD (M00125)
- Tetrahydrofolate biosynthesis, GTP => THF (M00126)
- Adenine ribonucleotide biosynthesis, IMP => ADP,ATP (M00049)
- Pyrimidine ribonucleotide biosynthesis, UMP => UDP/UTP,CDP/CTP (M00052)
- C1-unit interconversion, prokaryotes (M00140)
- NAD biosynthesis, aspartate => quinolinate => NAD (M00115)
- Menaquinone biosynthesis, chorismate (+ polyprenyl-PP) => menaquinol (M00116)
- Pantothenate biosynthesis, valine/L-aspartate => pantothenate (M00119)
- Coenzyme A biosynthesis, pantothenate => CoA (M00120)
- Siroheme biosynthesis, glutamyl-tRNA => siroheme (M00846)
- Lipoic acid biosynthesis, animals and bacteria, octanoyl-ACP => dihydrolipoyl-H => dihydrolipoyl-E2 (M00883)
- Molybdenum cofactor biosynthesis, GTP => molybdenum cofactor (M00880)
- Heme biosynthesis, bacteria, glutamyl-tRNA => coproporphyrin III => heme (M00926)
- Pyridoxal phosphate biosynthesis, R5P + glyceraldehyde-3P + glutamine => pyridoxal-P (M00916)
